AGORA2 Staphylococcus aureus ST228 10388: Inositol phosphate metabolism
Organism: Staphylococcus aureus ST228 10388
3 reactions and 1 gene.

1. Myo-Inositol 1-Phosphatase (MI1PP), EC 3.1.3.25
   H2O + 1D-myo-inositol 1-phosphate(2-) -> myo-inositol + phosphate  (cytosol)
   Genes: Staphylococcus_aureus_ST228_10388__.RAST.CDS.968

2. Myo-Inositol 3-Phosphatase (MI3PP), EC 3.1.3.25
   H2O + 1D-myo-inositol 3-phosphate(2-) -> myo-inositol + phosphate  (cytosol)
   Genes: Staphylococcus_aureus_ST228_10388__.RAST.CDS.968

3. Myo-Inositol 4-Phosphatase (MI4PP), EC 3.1.3.25
   H2O + 1D-myo-inositol 4-phosphate(2-) -> myo-inositol + phosphate  (cytosol)
   Genes: Staphylococcus_aureus_ST228_10388__.RAST.CDS.968